Pathway: Steroid biosynthesis - Burkholderia humptydooensis MSMB43
KEGG pathway bud00100
Organism: Burkholderia humptydooensis MSMB43 (Prokaryotes > Bacteria > Betaproteobacteria > Burkholderia)
The steps and any description are KEGG's general ones. This genome's genes are matched to them by orthology.
Class: Metabolism > Lipid metabolism

Reactions
  trans,trans-Farnesyl diphosphate => Presqualene diphosphate. 2 trans,trans-Farnesyl diphosphate <=> Diphosphate + Presqualene diphosphate (R00702, EC 2.5.1.21). Catalysed by farnesyl-diphosphate farnesyltransferase: AQ610_20800.
  Presqualene diphosphate => Squalene. Presqualene diphosphate + NADPH + H+ <=> Diphosphate + Squalene + NADP+ (R02872, EC 2.5.1.21). Catalysed by farnesyl-diphosphate farnesyltransferase: AQ610_20800.
